AGORA 1.03 Alistipes onderdonkii DSM 19147: Pyrimidine catabolism
Organism: Alistipes onderdonkii DSM 19147
10 reactions and 6 genes.

reaction | equation | compartment | EC | gene rule | PMID
DCMP Deaminase | dCMP + Water + proton ⇌ dUMP + Ammonium | cytosol | 3.5.4.12 | g.29550.CDS.2300 | -
5-Nucleotidase (dUMP) | dUMP + Water → Deoxyuridine + hydrogenphosphate | cytosol | 3.1.3.5, 3.1.3.89 | g.29550.CDS.1307 or g.29550.CDS.1924 | -
dCTP aminohydrolase (dUMP-forming) | dCTP + 2 Water → dUMP + Ammonium + Diphosphate | cytosol | - | g.29550.CDS.1933 | -
DUTP Diphosphatase | dUTP + Water → dUMP + proton + Diphosphate | cytosol | 3.6.1.-, 3.6.1.23, 3.6.1.9 | g.29550.CDS.1577 | -
5-Nucleotidase (UMP) | Water + UMP → hydrogenphosphate + Uridine | cytosol | 3.1.3.5 | g.29550.CDS.1307 | -
5-Nucleotidase (dCMP) | dCMP + Water → Deoxycytidine + hydrogenphosphate | cytosol | 3.1.3.5, 3.1.3.89 | g.29550.CDS.1307 | -
Deoxycytidine Deaminase | Deoxycytidine + Water + proton → Deoxyuridine + Ammonium | cytosol | 3.5.4.5 | g.29550.CDS.1933 or g.29550.CDS.2856 | -
5-Nucleotidase (CMP) | CMP + Water → Cytidine + hydrogenphosphate | cytosol | 3.1.3.5, 3.1.3.91 | g.29550.CDS.1307 | -
Cytidine Deaminase | Cytidine + Water + proton → Ammonium + Uridine | cytosol | 3.5.4.5 | g.29550.CDS.1933 or g.29550.CDS.2856 | -
5-Nucleotidase (dTMP) | dTMP + Water → hydrogenphosphate + Thymidine | cytosol | 3.1.3.35, 3.1.3.5, 3.1.3.89 | g.29550.CDS.1307 | -

Genes: g.29550.CDS.1933, g.29550.CDS.2856, g.29550.CDS.2300, g.29550.CDS.1577, g.29550.CDS.1307, g.29550.CDS.1924